# Biosynthesis of cofactors - Campylobacter fetus subsp. fetus 04/554
KEGG pathway cft01240
Organism: Campylobacter fetus subsp. fetus 04/554 (Prokaryotes > Bacteria > Campylobacterota > Campylobacter)
Genes are placed on KEGG's reference pathway by orthology. The organism may not use every step.
Class: Pathway map

[Heme biosynthesis, plants and bacteria, glutamate => heme (module M00121, complete in this genome)]
(1) L-Glutamate => L-Glutamyl-tRNA(Glu). tRNA(Glu) + L-Glutamate + ATP <=> L-Glutamyl-tRNA(Glu) + Diphosphate + AMP (R05578, EC 6.1.1.17, 6.1.1.24). Catalysed by glutamyl-tRNA synthetase: gltX2 (CFF04554_1571); nondiscriminating glutamyl-tRNA synthetase: gltX1 (CFF04554_0106).
(2) L-Glutamyl-tRNA(Glu) => (S)-4-Amino-5-oxopentanoate. L-Glutamyl-tRNA(Glu) + NADPH + H+ <=> (S)-4-Amino-5-oxopentanoate + tRNA(Glu) + NADP+ (R04109, EC 1.2.1.70). Catalysed by glutamyl-tRNA reductase: hemA (CFF04554_0697).
(3) (S)-4-Amino-5-oxopentanoate => 5-Aminolevulinate. 5-Aminolevulinate <=> (S)-4-Amino-5-oxopentanoate (R02272, EC 5.4.3.8). Catalysed by glutamate-1-semialdehyde 2,1-aminomutase: hemL (CFF04554_1203).
(4) 5-Aminolevulinate => Porphobilinogen. 2 5-Aminolevulinate <=> Porphobilinogen + 2 H2O (R00036, EC 4.2.1.24). Catalysed by porphobilinogen synthase: hemB (CFF04554_1583).
(5) Porphobilinogen => Hydroxymethylbilane. 4 Porphobilinogen + H2O <=> Hydroxymethylbilane + 4 Ammonia (R00084, EC 2.5.1.61). Catalysed by hydroxymethylbilane synthase: hemC (CFF04554_0700).
(6) Hydroxymethylbilane => Uroporphyrinogen III. Hydroxymethylbilane <=> Uroporphyrinogen III + H2O (R03165, EC 4.2.1.75). Catalysed by uroporphyrinogen-III synthase: hemD (CFF04554_1289).
(7) Uroporphyrinogen III => Coproporphyrinogen III. Uroporphyrinogen III <=> Coproporphyrinogen III + 4 CO2 (R03197, EC 4.1.1.37). Catalysed by uroporphyrinogen decarboxylase: hemE (CFF04554_1472).
(8) Coproporphyrinogen III => Protoporphyrinogen IX. Coproporphyrinogen III + 2 S-Adenosyl-L-methionine <=> Protoporphyrinogen IX + 2 CO2 + 2 L-Methionine + 2 5'-Deoxyadenosine (R06895, EC 1.3.98.3). Catalysed by oxygen-independent coproporphyrinogen III oxidase: hemN2 (CFF04554_1580).
(9) Protoporphyrinogen IX => Protoporphyrin. Protoporphyrinogen IX + 3 Acceptor <=> Protoporphyrin + 3 Reduced acceptor (R12605, EC 1.3.99.-). Catalysed by protoporphyrinogen IX oxidase: CFF04554_1713.
(10) Protoporphyrin => Heme. Protoporphyrin + Fe2+ <=> Heme + 2 H+ (R00310, EC 4.98.1.1). Catalysed by protoporphyrin/coproporphyrin ferrochelatase: hemH (CFF04554_0710).

[Pimeloyl-ACP biosynthesis, BioC-BioH pathway, malonyl-ACP => pimeloyl-ACP (module M00572, complete in this genome)]
(1) Malonyl-[acyl-carrier protein] => Malonyl-[acp] methyl ester. S-Adenosyl-L-methionine + Malonyl-[acyl-carrier protein] <=> S-Adenosyl-L-homocysteine + Malonyl-[acp] methyl ester (R09543, EC 2.1.1.197). Catalysed by malonyl-CoA O-methyltransferase: bioC (CFF04554_0084).
(2) Malonyl-[acp] methyl ester => 3-Ketoglutaryl-[acp] methyl ester. Malonyl-[acp] methyl ester + Malonyl-[acyl-carrier protein] <=> 3-Ketoglutaryl-[acp] methyl ester + CO2 + Acyl-carrier protein (R10115, EC 2.3.1.179). Catalysed by 3-oxoacyl-[acyl-carrier-protein] synthase II: fabF (CFF04554_1379).
(3) 3-Ketoglutaryl-[acp] methyl ester => 3-Hydroxyglutaryl-[acp] methyl ester. 3-Ketoglutaryl-[acp] methyl ester + NADPH + H+ <=> 3-Hydroxyglutaryl-[acp] methyl ester + NADP+ (R10116, EC 1.1.1.100). Catalysed by 3-oxoacyl-[acyl-carrier protein] reductase: fabG (CFF04554_1377).
(4) 3-Hydroxyglutaryl-[acp] methyl ester => Enoylglutaryl-[acp] methyl ester. 3-Hydroxyglutaryl-[acp] methyl ester <=> Enoylglutaryl-[acp] methyl ester + H2O (R10117, EC 4.2.1.59). Catalysed by 3-hydroxyacyl-[acyl-carrier-protein] dehydratase: fabZ (CFF04554_0312).
(5) Enoylglutaryl-[acp] methyl ester => Glutaryl-[acp] methyl ester. Enoylglutaryl-[acp] methyl ester + NADPH + H+ <=> Glutaryl-[acp] methyl ester + NADP+ (R10118, EC 1.3.1.10). Catalysed by enoyl-[acyl-carrier protein] reductase I: fabI (CFF04554_1439).
(6) Glutaryl-[acp] methyl ester => 3-Ketopimeloyl-[acp] methyl ester. Glutaryl-[acp] methyl ester + Malonyl-[acyl-carrier protein] <=> 3-Ketopimeloyl-[acp] methyl ester + CO2 + Acyl-carrier protein (R10119, EC 2.3.1.179). Catalysed by 3-oxoacyl-[acyl-carrier-protein] synthase II: fabF.
(7) 3-Ketopimeloyl-[acp] methyl ester => 3-Hydroxypimeloyl-[acp] methyl ester. 3-Ketopimeloyl-[acp] methyl ester + NADPH + H+ <=> 3-Hydroxypimeloyl-[acp] methyl ester + NADP+ (R10120, EC 1.1.1.100). Catalysed by 3-oxoacyl-[acyl-carrier protein] reductase: fabG.
(8) 3-Hydroxypimeloyl-[acp] methyl ester => Enoylpimeloyl-[acp] methyl ester. 3-Hydroxypimeloyl-[acp] methyl ester <=> Enoylpimeloyl-[acp] methyl ester + H2O (R10121, EC 4.2.1.59). Catalysed by 3-hydroxyacyl-[acyl-carrier-protein] dehydratase: fabZ.
(9) Enoylpimeloyl-[acp] methyl ester => Pimeloyl-[acyl-carrier protein] methyl ester. Enoylpimeloyl-[acp] methyl ester + NADPH + H+ <=> Pimeloyl-[acyl-carrier protein] methyl ester + NADP+ (R10122, EC 1.3.1.10). Catalysed by enoyl-[acyl-carrier protein] reductase I: fabI.
(10) Pimeloyl-[acyl-carrier protein] methyl ester => Pimeloyl-[acyl-carrier protein]. Pimeloyl-[acyl-carrier protein] methyl ester + H2O <=> Pimeloyl-[acyl-carrier protein] + Methanol (R09725, EC 3.1.1.85). Catalysed by pimeloyl-[acyl-carrier protein] methyl ester esterase: CFF04554_0085.

[Pyrimidine ribonucleotide biosynthesis, UMP => UDP/UTP,CDP/CTP (module M00052, complete in this genome)]
(1) UMP <=> UDP. ATP + UMP <=> ADP + UDP (R00158, EC 2.7.4.22). Catalysed by uridylate kinase: pyrH (CFF04554_1242).
(2) UDP <=> UTP. ATP + UDP <=> ADP + UTP (R00156, EC 2.7.4.6). Catalysed by nucleoside-diphosphate kinase: ndk (CFF04554_0233).
(3) UTP => CTP. ATP + UTP + Ammonia <=> ADP + Orthophosphate + CTP (R00571, EC 6.3.4.2). Catalysed by CTP synthase: pyrG (CFF04554_1750). Alternatively: ATP + UTP + L-Glutamine + H2O <=> ADP + Orthophosphate + CTP + L-Glutamate (R00573, EC 6.3.4.2). Catalysed by CTP synthase: pyrG.
(4) CTP <=> CDP. ATP + CDP <=> ADP + CTP (R00570, EC 2.7.4.6). Catalysed by nucleoside-diphosphate kinase: ndk.

[Coenzyme A biosynthesis, pantothenate => CoA (module M00120, complete in this genome)]
(1) Pantothenate => D-4'-Phosphopantothenate. ATP + Pantothenate <=> ADP + D-4'-Phosphopantothenate (R03018, EC 2.7.1.33). Catalysed by type III pantothenate kinase: coaX (CFF04554_1177).
(2) D-4'-Phosphopantothenate => (R)-4'-Phosphopantothenoyl-L-cysteine. CTP + D-4'-Phosphopantothenate + L-Cysteine <=> CMP + Diphosphate + (R)-4'-Phosphopantothenoyl-L-cysteine (R04231, EC 6.3.2.5). Catalysed by phosphopantothenoylcysteine decarboxylase / phosphopantothenate---cysteine ligase: dfp (CFF04554_0759).
(3) (R)-4'-Phosphopantothenoyl-L-cysteine => Pantetheine 4'-phosphate. (R)-4'-Phosphopantothenoyl-L-cysteine <=> Pantetheine 4'-phosphate + CO2 (R03269, EC 4.1.1.36). Catalysed by phosphopantothenoylcysteine decarboxylase / phosphopantothenate---cysteine ligase: dfp.
(4) Pantetheine 4'-phosphate => Dephospho-CoA. ATP + Pantetheine 4'-phosphate <=> Diphosphate + Dephospho-CoA (R03035, EC 2.7.7.3). Catalysed by pantetheine-phosphate adenylyltransferase: coaD (CFF04554_0895).
(5) Dephospho-CoA => CoA. ATP + Dephospho-CoA <=> ADP + CoA (R00130, EC 2.7.1.24). Catalysed by dephospho-CoA kinase: coaE (CFF04554_1767).

[Biotin biosynthesis, pimeloyl-ACP/CoA => biotin (module M00123, complete in this genome)]
(1) Pimeloyl-[acyl-carrier protein] => 8-Amino-7-oxononanoate. Pimeloyl-[acyl-carrier protein] + L-Alanine <=> 8-Amino-7-oxononanoate + Acyl-carrier protein + CO2 (R10124, EC 2.3.1.47). Catalysed by 8-amino-7-oxononanoate synthase: bioF (CFF04554_0086).
(2) New starting compound: Pimeloyl-CoA => 8-Amino-7-oxononanoate. Pimeloyl-CoA + L-Alanine <=> 8-Amino-7-oxononanoate + CoA + CO2 (R03210, EC 2.3.1.47). Catalysed by 8-amino-7-oxononanoate synthase: bioF.
(3) 8-Amino-7-oxononanoate => 7,8-Diaminononanoate. S-Adenosyl-L-methionine + 8-Amino-7-oxononanoate <=> S-Adenosyl-4-methylthio-2-oxobutanoate + 7,8-Diaminononanoate (R03231, EC 2.6.1.62). Catalysed by adenosylmethionine---8-amino-7-oxononanoate aminotransferase: bioA (CFF04554_0504).
(4) 7,8-Diaminononanoate => Dethiobiotin. ATP + 7,8-Diaminononanoate + CO2 <=> ADP + Orthophosphate + Dethiobiotin (R03182, EC 6.3.3.3). Catalysed by dethiobiotin synthetase: bioD (CFF04554_0083).
(5) Dethiobiotin => Biotin. Dethiobiotin + Sulfur donor + 2 S-Adenosyl-L-methionine + 2 e- + 2 H+ <=> Biotin + 2 L-Methionine + 2 5'-Deoxyadenosine (R01078, EC 2.8.1.6). Catalysed by biotin synthase: bioB (CFF04554_0177).

[Molybdenum cofactor biosynthesis, GTP => molybdenum cofactor (module M00880, complete in this genome)]
(1) GTP => (8S)-3',8-Cyclo-7,8-dihydroguanosine 5'-triphosphate. GTP + S-Adenosyl-L-methionine + Reduced acceptor <=> (8S)-3',8-Cyclo-7,8-dihydroguanosine 5'-triphosphate + 5'-Deoxyadenosine + L-Methionine + Acceptor (R09394, EC 4.1.99.22). Catalysed by GTP 3',8-cyclase: moaA (CFF04554_0221).
(2) (8S)-3',8-Cyclo-7,8-dihydroguanosine 5'-triphosphate => Precursor Z. (8S)-3',8-Cyclo-7,8-dihydroguanosine 5'-triphosphate + H2O <=> Precursor Z + Diphosphate (R11372, EC 4.6.1.17). Catalysed by cyclic pyranopterin monophosphate synthase: moaC (CFF04554_0143).
(3) Precursor Z => Molybdopterin. Precursor Z + 2 Thiocarboxy-[sulfur-carrier protein] <=> Molybdopterin + 2 Sulfur-carrier protein (R09395, EC 2.8.1.12). Catalysed by molybdopterin synthase catalytic subunit: moaE (CFF04554_0193).
(4) Molybdopterin => Adenylated molybdopterin. ATP + Molybdopterin <=> Diphosphate + Adenylated molybdopterin (R09726, EC 2.7.7.75). Catalysed by molybdopterin adenylyltransferase: mogA (CFF04554_0864).
(5) Adenylated molybdopterin => Molybdoenzyme molybdenum cofactor. Adenylated molybdopterin + Molybdate <=> Molybdoenzyme molybdenum cofactor + AMP + H2O (R09735, EC 2.10.1.1). Catalysed by molybdopterin molybdotransferase: moeA2 (CFF04554_0190), moeA1 (CFF04554_0892).

[Menaquinone biosynthesis, modified futalosine pathway (module M00931, complete in this genome)]
(1) Chorismate => 3-[(1-Carboxyvinyl)oxy]benzoate. Chorismate <=> 3-[(1-Carboxyvinyl)oxy]benzoate + H2O (R10666, EC 4.2.1.151). Catalysed by chorismate dehydratase: mqnA2 (CFF04554_1567).
(2) 3-[(1-Carboxyvinyl)oxy]benzoate => 6-Amino-6-deoxyfutalosine. S-Adenosyl-L-methionine + 3-[(1-Carboxyvinyl)oxy]benzoate + H2O <=> 6-Amino-6-deoxyfutalosine + L-Methionine + HCO3- (R10667, EC 2.5.1.120). Catalysed by aminodeoxyfutalosine synthase: CFF04554_0578.
(3) 6-Amino-6-deoxyfutalosine => Dehypoxanthine futalosine. 6-Amino-6-deoxyfutalosine + H2O <=> Dehypoxanthine futalosine + Adenine (R10668, EC 3.2.2.30). Catalysed by adenosylhomocysteine/aminodeoxyfutalosine nucleosidase: pfs (CFF04554_1527).
(4) Dehypoxanthine futalosine => Cyclic dehypoxanthine futalosine. Dehypoxanthine futalosine + S-Adenosyl-L-methionine <=> Cyclic dehypoxanthine futalosine + 5'-Deoxyadenosine + L-Methionine (R08588, EC 1.21.98.1). Catalysed by cyclic dehypoxanthinyl futalosine synthase: mqnC (CFF04554_0807).
(5) Cyclic dehypoxanthine futalosine => 1,4-Dihydroxy-6-naphthoate. Cyclic dehypoxanthine futalosine <=> 1,4-Dihydroxy-6-naphthoate + Glycerone (R08589, EC 4.1.99.29). Catalysed by 5,8-dihydroxy-2-naphthoate synthase: mqnD (CFF04554_0203).

[Adenine ribonucleotide biosynthesis, IMP => ADP,ATP (module M00049, complete in this genome)]
(1) IMP => N6-(1,2-Dicarboxyethyl)-AMP. GTP + IMP + L-Aspartate <=> GDP + Orthophosphate + N6-(1,2-Dicarboxyethyl)-AMP (R01135, EC 6.3.4.4). Catalysed by adenylosuccinate synthase: purA (CFF04554_0369).
(2) N6-(1,2-Dicarboxyethyl)-AMP => AMP. N6-(1,2-Dicarboxyethyl)-AMP <=> Fumarate + AMP (R01083, EC 4.3.2.2). Catalysed by adenylosuccinate lyase: purB (CFF04554_1810).
(3) AMP => ADP. ATP + AMP <=> 2 ADP (R00127, EC 2.7.4.3). Catalysed by adenylate kinase: adk (CFF04554_1224).
(4) ADP => ATP. ATP + NDP <=> ADP + Nucleoside triphosphate (R00331, EC 2.7.4.6). Catalysed by nucleoside-diphosphate kinase: ndk.

[Riboflavin biosynthesis, plants and bacteria, GTP => riboflavin/FMN/FAD (module M00125, partly present)]
(1) GTP => 2,5-Diamino-6-(5-phospho-D-ribosylamino)pyrimidin-4(3H)-one. GTP + 4 H2O <=> Formate + 2,5-Diamino-6-(5-phospho-D-ribosylamino)pyrimidin-4(3H)-one + 2 Orthophosphate (R00425, EC 3.5.4.25). Catalysed by GTP cyclohydrolase II: ribA (CFF04554_1584); 3,4-dihydroxy 2-butanone 4-phosphate synthase / GTP cyclohydrolase II: ribAB (CFF04554_0989).
(2) 2,5-Diamino-6-(5-phospho-D-ribosylamino)pyrimidin-4(3H)-one => 5-Amino-6-(5'-phosphoribosylamino)uracil. 2,5-Diamino-6-(5-phospho-D-ribosylamino)pyrimidin-4(3H)-one + H2O <=> 5-Amino-6-(5'-phosphoribosylamino)uracil + Ammonia (R03459, EC 3.5.4.26). Catalysed by diaminohydroxyphosphoribosylaminopyrimidine deaminase / 5-amino-6-(5-phosphoribosylamino)uracil reductase: ribD (CFF04554_1500).
(3) 5-Amino-6-(5'-phosphoribosylamino)uracil => 5-Amino-6-(5'-phospho-D-ribitylamino)uracil. 5-Amino-6-(5'-phospho-D-ribitylamino)uracil + NADP+ <=> 5-Amino-6-(5'-phosphoribosylamino)uracil + NADPH + H+ (R03458, EC 1.1.1.193). Catalysed by diaminohydroxyphosphoribosylaminopyrimidine deaminase / 5-amino-6-(5-phosphoribosylamino)uracil reductase: ribD.
(4) 5-Amino-6-(5'-phospho-D-ribitylamino)uracil => 5-Amino-6-(1-D-ribitylamino)uracil. Reaction R07280. No gene is listed for this step.
(5) New starting compound: D-Ribulose 5-phosphate => L-3,4-Dihydroxybutan-2-one 4-phosphate. D-Ribulose 5-phosphate <=> L-3,4-Dihydroxybutan-2-one 4-phosphate + Formate (R07281, EC 4.1.99.12). Catalysed by 3,4-dihydroxy 2-butanone 4-phosphate synthase / GTP cyclohydrolase II: ribAB.
(6) 5-Amino-6-(1-D-ribitylamino)uracil + L-3,4-Dihydroxybutan-2-one 4-phosphate => 6,7-Dimethyl-8-(D-ribityl)lumazine. 5-Amino-6-(1-D-ribitylamino)uracil + L-3,4-Dihydroxybutan-2-one 4-phosphate <=> 6,7-Dimethyl-8-(D-ribityl)lumazine + 2 H2O + Orthophosphate (R04457, EC 2.5.1.78). Catalysed by 6,7-dimethyl-8-ribityllumazine synthase: ribH (CFF04554_1351).
(7) 6,7-Dimethyl-8-(D-ribityl)lumazine => Riboflavin. 2 6,7-Dimethyl-8-(D-ribityl)lumazine <=> Riboflavin + 5-Amino-6-(1-D-ribitylamino)uracil (R00066, EC 2.5.1.9). Catalysed by riboflavin synthase: ribE (CFF04554_1458).
(8) Riboflavin => FMN. ATP + Riboflavin <=> ADP + FMN (R00549, EC 2.7.1.26). Catalysed by riboflavin kinase / FMN adenylyltransferase: ribF (CFF04554_1137).
(9) FMN => FAD. ATP + FMN <=> Diphosphate + FAD (R00161, EC 2.7.7.2). Catalysed by riboflavin kinase / FMN adenylyltransferase: ribF.

[Thiamine biosynthesis, prokaryotes, AIR (+ DXP/tyrosine) => TMP/TPP (module M00127, partly present)]
(1) Sulfur-carrier protein => Adenylyl-[sulfur-carrier protein]. Sulfur-carrier protein + ATP <=> Adenylyl-[sulfur-carrier protein] + Diphosphate (R07459, EC 2.7.7.73). Catalysed by sulfur carrier protein ThiS adenylyltransferase: thiF (CFF04554_0074).
(2) Adenylyl-[sulfur-carrier protein] => Thiocarboxy-[sulfur-carrier protein]. Reaction R07461. No gene is listed for this step.
(3) New starting compound: L-Tyrosine => Iminoglycine. L-Tyrosine + S-Adenosyl-L-methionine + Reduced acceptor <=> Iminoglycine + 4-Cresol + 5'-Deoxyadenosine + L-Methionine + Acceptor (R10246, EC 4.1.99.19). Catalysed by 2-iminoacetate synthase: thiH (CFF04554_0076).
(4) 1-Deoxy-D-xylulose 5-phosphate + Iminoglycine + Thiocarboxy-[sulfur-carrier protein] => 2-[(2R,5Z)-2-Carboxy-4-methylthiazol-5(2H)-ylidene]ethyl phosphate. 1-Deoxy-D-xylulose 5-phosphate + Iminoglycine + Thiocarboxy-[sulfur-carrier protein] <=> 2-[(2R,5Z)-2-Carboxy-4-methylthiazol-5(2H)-ylidene]ethyl phosphate + Sulfur-carrier protein + 2 H2O (R10247, EC 2.8.1.10). Catalysed by thiazole synthase: thiG (CFF04554_0075).
(5) 2-[(2R,5Z)-2-Carboxy-4-methylthiazol-5(2H)-ylidene]ethyl phosphate => 2-(2-Carboxy-4-methylthiazol-5-yl)ethyl phosphate. Reaction R09977. No gene is listed for this step.
(6) New starting compound: Aminoimidazole ribotide => 4-Amino-2-methyl-5-(phosphooxymethyl)pyrimidine. Aminoimidazole ribotide + S-Adenosyl-L-methionine <=> 4-Amino-2-methyl-5-(phosphooxymethyl)pyrimidine + 5'-Deoxyadenosine + L-Methionine + Formate + CO (R03472, EC 4.1.99.17). Catalysed by phosphomethylpyrimidine synthase: thiC (CFF04554_0409).
(7) 4-Amino-2-methyl-5-(phosphooxymethyl)pyrimidine => 4-Amino-5-hydroxymethyl-2-methylpyrimidine diphosphate. ATP + 4-Amino-2-methyl-5-(phosphooxymethyl)pyrimidine <=> ADP + 4-Amino-5-hydroxymethyl-2-methylpyrimidine diphosphate (R04509, EC 2.7.4.7). Catalysed by hydroxymethylpyrimidine/phosphomethylpyrimidine kinase: thiD (CFF04554_0967).
(8) 4-Amino-5-hydroxymethyl-2-methylpyrimidine diphosphate + 2-(2-Carboxy-4-methylthiazol-5-yl)ethyl phosphate => Thiamin monophosphate. 4-Amino-5-hydroxymethyl-2-methylpyrimidine diphosphate + 2-(2-Carboxy-4-methylthiazol-5-yl)ethyl phosphate <=> Thiamin monophosphate + Diphosphate + CO2 (R10712, EC 2.5.1.3). Catalysed by thiamine-phosphate pyrophosphorylase: CFF04554_0779, thiE (CFF04554_1262).
(9) Thiamin monophosphate => Thiamin diphosphate. ATP + Thiamin monophosphate <=> ADP + Thiamin diphosphate (R00617, EC 2.7.4.16). Catalysed by thiamine-monophosphate kinase: thiL (CFF04554_0088).

[De novo pyrimidine biosynthesis, glutamine (+ PRPP) => UMP (module M00051, partly present)]
(1) L-Glutamine => Carbamoyl phosphate. 2 ATP + L-Glutamine + HCO3- + H2O <=> 2 ADP + Orthophosphate + L-Glutamate + Carbamoyl phosphate (R00575, EC 6.3.5.5). Catalysed by carbamoyl-phosphate synthase large subunit: carB (CFF04554_0317); carbamoyl-phosphate synthase small subunit: carA (CFF04554_0373).
(2) Carbamoyl phosphate => N-Carbamoyl-L-aspartate. Carbamoyl phosphate + L-Aspartate <=> Orthophosphate + N-Carbamoyl-L-aspartate (R01397, EC 2.1.3.2). Catalysed by aspartate carbamoyltransferase catalytic subunit: pyrB (CFF04554_1490).
(3) N-Carbamoyl-L-aspartate => (S)-Dihydroorotate. (S)-Dihydroorotate + H2O <=> N-Carbamoyl-L-aspartate (R01993, EC 3.5.2.3). Catalysed by dihydroorotase: pyrC2 (CFF04554_1491).
(4) (S)-Dihydroorotate => Orotate. (S)-Dihydroorotate + Quinone <=> Orotate + Hydroquinone (R01868, EC 1.3.5.2). Catalysed by dihydroorotate dehydrogenase: pyrD (CFF04554_0793).
(5) Orotate + 5-Phospho-alpha-D-ribose 1-diphosphate => Orotidine 5'-phosphate. Orotidine 5'-phosphate + Diphosphate <=> Orotate + 5-Phospho-alpha-D-ribose 1-diphosphate (R01870, EC 2.4.2.10). Catalysed by orotate phosphoribosyltransferase: pyrE (CFF04554_1775).
(6) Orotidine 5'-phosphate => UMP. Orotidine 5'-phosphate <=> UMP + CO2 (R00965, EC 4.1.1.23). Catalysed by orotidine-5'-phosphate decarboxylase: pyrF (CFF04554_1349).

[NAD biosynthesis, aspartate => quinolinate => NAD (module M00115, partly present)]
(1) L-Aspartate => Iminoaspartate. Reaction R00481 or R07410 or R07407. No gene is listed for this step.
(2) Iminoaspartate => Quinolinate. Quinolinate + 2 H2O + Orthophosphate <=> Iminoaspartate + Glycerone phosphate (R04292, EC 2.5.1.72). Catalysed by quinolinate synthase: nadA (CFF04554_0764).
(3) Quinolinate => Nicotinate D-ribonucleotide. Nicotinate D-ribonucleotide + Diphosphate + CO2 <=> Quinolinate + 5-Phospho-alpha-D-ribose 1-diphosphate (R03348, EC 2.4.2.19). Catalysed by nicotinate-nucleotide pyrophosphorylase (carboxylating): nadC (CFF04554_0827).
(4) Nicotinate D-ribonucleotide => Deamino-NAD+. ATP + Nicotinate D-ribonucleotide <=> Diphosphate + Deamino-NAD+ (R03005, EC 2.7.7.18). Catalysed by nicotinate-nucleotide adenylyltransferase: nadD (CFF04554_1443).
(5) Deamino-NAD+ => NAD+. ATP + Deamino-NAD+ + Ammonia <=> AMP + Diphosphate + NAD+ (R00189, EC 6.3.1.5). Catalysed by NAD+ synthase: nadE (CFF04554_1064).

[Pantothenate biosynthesis, valine/L-aspartate => pantothenate (module M00119, partly present)]
(1) L-Valine <=> 3-Methyl-2-oxobutanoic acid. L-Valine + 2-Oxoglutarate <=> 3-Methyl-2-oxobutanoic acid + L-Glutamate (R01214, EC 2.6.1.42). Catalysed by branched-chain amino acid aminotransferase: ilvE (CFF04554_0302).
(2) 3-Methyl-2-oxobutanoic acid => 2-Dehydropantoate. 5,10-Methylenetetrahydrofolate + 3-Methyl-2-oxobutanoic acid + H2O <=> Tetrahydrofolate + 2-Dehydropantoate (R01226, EC 2.1.2.11). Catalysed by 3-methyl-2-oxobutanoate hydroxymethyltransferase: panB (CFF04554_0472).
(3) 2-Dehydropantoate => (R)-Pantoate. Reaction R02472. No gene is listed for this step.
(4) New starting compound: L-Aspartate => beta-Alanine. L-Aspartate <=> beta-Alanine + CO2 (R00489, EC 4.1.1.11). Catalysed by aspartate 1-decarboxylase: panD (CFF04554_0064).
(5) (R)-Pantoate + beta-Alanine => Pantothenate. ATP + (R)-Pantoate + beta-Alanine <=> AMP + Diphosphate + Pantothenate (R02473, EC 6.3.2.1). Catalysed by pantoate--beta-alanine ligase: panC (CFF04554_1385).

[Pyridoxal phosphate biosynthesis, erythrose-4P => pyridoxal-P (module M00124, partly present)]
(1) D-Erythrose 4-phosphate <=> 4-Phospho-D-erythronate. Reaction R01825. No gene is listed for this step.
(2) 4-Phospho-D-erythronate <=> 2-Oxo-3-hydroxy-4-phosphobutanoate. Reaction R04210. No gene is listed for this step.
(3) 2-Oxo-3-hydroxy-4-phosphobutanoate <=> O-Phospho-4-hydroxy-L-threonine. O-Phospho-4-hydroxy-L-threonine + 2-Oxoglutarate <=> 2-Oxo-3-hydroxy-4-phosphobutanoate + L-Glutamate (R05085, EC 2.6.1.52). Catalysed by phosphoserine aminotransferase: serC (CFF04554_0254).
(4) O-Phospho-4-hydroxy-L-threonine => 2-Amino-3-oxo-4-phosphonooxybutyrate. O-Phospho-4-hydroxy-L-threonine + NAD+ <=> 2-Amino-3-oxo-4-phosphonooxybutyrate + NADH + H+ (R05681, EC 1.1.1.262). Catalysed by 4-hydroxythreonine-4-phosphate dehydrogenase: pdxA (CFF04554_0690).
(5) 2-Amino-3-oxo-4-phosphonooxybutyrate => 3-Amino-2-oxopropyl phosphate. 2-Amino-3-oxo-4-phosphonooxybutyrate <=> 3-Amino-2-oxopropyl phosphate + CO2 (R07406, EC 1.1.1.262). Catalysed by 4-hydroxythreonine-4-phosphate dehydrogenase: pdxA.
(6) 3-Amino-2-oxopropyl phosphate => Pyridoxine phosphate. 3-Amino-2-oxopropyl phosphate + 1-Deoxy-D-xylulose 5-phosphate <=> Pyridoxine phosphate + Orthophosphate + 2 H2O (R05838, EC 2.6.99.2). Catalysed by pyridoxine 5-phosphate synthase: pdxJ (CFF04554_0689).
(7) Pyridoxine phosphate => Pyridoxal phosphate. Reaction R00278. No gene is listed for this step.

[C1-unit interconversion, prokaryotes (module M00140, partly present)]
(1) Tetrahydrofolate => 5,10-Methylenetetrahydrofolate. 5,10-Methylenetetrahydrofolate + Glycine + H2O <=> Tetrahydrofolate + L-Serine (R00945, EC 2.1.2.1). Catalysed by glycine hydroxymethyltransferase: glyA (CFF04554_1168).
(2) 5,10-Methylenetetrahydrofolate <=> 5,10-Methenyltetrahydrofolate. 5,10-Methylenetetrahydrofolate + NADP+ <=> 5,10-Methenyltetrahydrofolate + NADPH (R01220, EC 1.5.1.5). Catalysed by methylenetetrahydrofolate dehydrogenase (NADP+) / methenyltetrahydrofolate cyclohydrolase: folD (CFF04554_1201).
(3) 5,10-Methenyltetrahydrofolate <=> 10-Formyltetrahydrofolate. 5,10-Methenyltetrahydrofolate + H2O <=> 10-Formyltetrahydrofolate + H+ (R01655, EC 3.5.4.9). Catalysed by methylenetetrahydrofolate dehydrogenase (NADP+) / methenyltetrahydrofolate cyclohydrolase: folD.
(4) 10-Formyltetrahydrofolate => Tetrahydrofolate. Reaction R00943. No gene is listed for this step.

[Further reactions]
Demethylmenaquinol => Menaquinol. Demethylmenaquinol + S-Adenosyl-L-methionine <=> Menaquinol + S-Adenosyl-L-homocysteine (R09736, EC 2.1.1.163). Catalysed by demethylmenaquinone methyltransferase / 2-methoxy-6-polyprenyl-1,4-benzoquinol methylase: ubiE (CFF04554_0256).
4-Hydroxybenzoate + all-trans-Polyprenyl diphosphate => 4-Hydroxy-3-polyprenylbenzoate. all-trans-Polyprenyl diphosphate + 4-Hydroxybenzoate <=> 4-Hydroxy-3-polyprenylbenzoate + Diphosphate (R05000, EC 2.5.1.39). Catalysed by 4-hydroxybenzoate polyprenyltransferase: ubiA (CFF04554_0218).
4-Hydroxy-3-polyprenylbenzoate => 2-Polyprenylphenol. 2-Polyprenylphenol + CO2 <=> 4-Hydroxy-3-polyprenylbenzoate (R04985, EC 4.1.1.98). Catalysed by 4-hydroxy-3-polyprenylbenzoate decarboxylase: menA (CFF04554_0584); flavin prenyltransferase: ubiX (CFF04554_1664).
2-Methoxy-6-all-trans-polyprenyl-1,4-benzoquinol => 5-Methoxy-2-methyl-3-(all-trans-polyprenyl)benzene-1,4-diol. S-Adenosyl-L-methionine + 2-Methoxy-6-all-trans-polyprenyl-1,4-benzoquinol <=> S-Adenosyl-L-homocysteine + 5-Methoxy-2-methyl-3-(all-trans-polyprenyl)benzene-1,4-diol (R09737, EC 2.1.1.201). Catalysed by demethylmenaquinone methyltransferase / 2-methoxy-6-polyprenyl-1,4-benzoquinol methylase: ubiE.
Coproporphyrin III => Fe-coproporphyrin III. Fe-coproporphyrin III + 2 H+ <=> Coproporphyrin III + Fe2+ (R11329, EC 4.99.1.9). Catalysed by protoporphyrin/coproporphyrin ferrochelatase: hemH.
6-(Hydroxymethyl)-7,8-dihydropterin => Dihydropteroate. 6-(Hydroxymethyl)-7,8-dihydropterin + 4-Aminobenzoate <=> Dihydropteroate + H2O (R03066, EC 2.5.1.15). Catalysed by dihydropteroate synthase: folP (CFF04554_1140).
6-Hydroxymethyl-7,8-dihydropterin diphosphate => Dihydropteroate. 6-Hydroxymethyl-7,8-dihydropterin diphosphate + 4-Aminobenzoate <=> Diphosphate + Dihydropteroate (R03067, EC 2.5.1.15). Catalysed by dihydropteroate synthase: folP.
Dihydropteroate => Dihydrofolate. ATP + Dihydropteroate + L-Glutamate <=> ADP + Orthophosphate + Dihydrofolate (R02237, EC 6.3.2.12, 6.3.2.17). Catalysed by dihydrofolate synthase / folylpolyglutamate synthase: folC (CFF04554_0742).
D-Glucose 1-phosphate => UDP-glucose. UTP + D-Glucose 1-phosphate <=> Diphosphate + UDP-glucose (R00289, EC 2.7.7.9). Catalysed by UTP--glucose-1-phosphate uridylyltransferase: galU (CFF04554_0078).
UDP-glucose => UDP-glucuronate. UDP-glucose + H2O + 2 NAD+ <=> UDP-glucuronate + 2 NADH + 2 H+ (R00286, EC 1.1.1.22). Catalysed by UDPglucose 6-dehydrogenase: ugd (CFF04554_1403).
8-Amino-7-(carboxyamino)nonanoate => Dethiobiotin. 8-Amino-7-(carboxyamino)nonanoate + ATP <=> Dethiobiotin + ADP + Orthophosphate (R12934, EC 6.3.3.3). Catalysed by dethiobiotin synthetase: bioD.
Chorismate => 4-Amino-4-deoxychorismate. Chorismate + L-Glutamine <=> 4-Amino-4-deoxychorismate + L-Glutamate (R01716, EC 2.6.1.85). Catalysed by para-aminobenzoate synthetase component I: pabB (CFF04554_1084).
4-Amino-4-deoxychorismate => 4-Aminobenzoate. 4-Amino-4-deoxychorismate <=> 4-Aminobenzoate + Pyruvate (R05553, EC 4.1.3.38). Catalysed by 4-amino-4-deoxychorismate lyase: CFF04554_1085.
GTP => 7,8-Dihydroneopterin 3'-triphosphate. GTP + H2O <=> 7,8-Dihydroneopterin 3'-triphosphate + Formate (R00424, EC 3.5.4.16). Catalysed by GTP cyclohydrolase IA: folE (CFF04554_1695); GTP cyclohydrolase I: CFF04554_1034.
7,8-Dihydroneopterin 3'-triphosphate => 6-Pyruvoyltetrahydropterin. 7,8-Dihydroneopterin 3'-triphosphate <=> 6-Pyruvoyltetrahydropterin + Triphosphate (R04286, EC 4.2.3.12). Catalysed by 6-pyruvoyltetrahydropterin/6-carboxytetrahydropterin synthase: queD (CFF04554_0224).
4-Methyl-5-(2-phosphooxyethyl)thiazole + 4-Amino-5-hydroxymethyl-2-methylpyrimidine diphosphate => Thiamin monophosphate. 4-Amino-5-hydroxymethyl-2-methylpyrimidine diphosphate + 4-Methyl-5-(2-phosphooxyethyl)thiazole <=> Diphosphate + Thiamin monophosphate (R03223, EC 2.5.1.3). Catalysed by thiamine-phosphate pyrophosphorylase: CFF04554_0779, thiE.
NAD+ => NADP+. ATP + NAD+ <=> ADP + NADP+ (R00104, EC 2.7.1.23). Catalysed by NAD+ kinase: ppnK (CFF04554_1222).
Tetrahydrofolate <=> THF-L-glutamate. ATP + Tetrahydrofolate + L-Glutamate <=> ADP + Orthophosphate + THF-L-glutamate (R00942, EC 6.3.2.17). Catalysed by dihydrofolate synthase / folylpolyglutamate synthase: folC.
UDP-glucuronate <=> UDP-D-galacturonate (R01385, EC 5.1.3.6). Catalysed by UDP-glucuronate 4-epimerase: CFF04554_1408.
4-Amino-5-hydroxymethyl-2-methylpyrimidine => 4-Amino-2-methyl-5-(phosphooxymethyl)pyrimidine. ATP + 4-Amino-5-hydroxymethyl-2-methylpyrimidine <=> ADP + 4-Amino-2-methyl-5-(phosphooxymethyl)pyrimidine (R03471, EC 2.7.1.49). Catalysed by hydroxymethylpyrimidine/phosphomethylpyrimidine kinase: thiD.
L-Methionine => S-Adenosyl-L-methionine. Orthophosphate + Diphosphate + S-Adenosyl-L-methionine <=> ATP + L-Methionine + H2O (R00177, EC 2.5.1.6). Catalysed by S-adenosylmethionine synthetase: metK (CFF04554_0729).
L-Cysteine => [Enzyme]-S-sulfanylcysteine. [Enzyme]-cysteine + L-Cysteine <=> [Enzyme]-S-sulfanylcysteine + L-Alanine (R07460, EC 2.8.1.7). Catalysed by cysteine desulfurase: iscS (CFF04554_1697).
THF-polyglutamate <=> THF-polyglutamate. ATP + THF-polyglutamate(n) + L-Glutamate <=> ADP + Orthophosphate + THF-polyglutamate(n+1) (R04241, EC 6.3.2.17). Catalysed by dihydrofolate synthase / folylpolyglutamate synthase: folC.

[Other genes on the map]
folK (CFF04554_1519): 2-amino-4-hydroxy-6-hydroxymethyldihydropteridine pyrophosphokinase [K00950; EC 2.7.6.3]

[Modules complete in this genome]
Adenine ribonucleotide biosynthesis, IMP => ADP,ATP (M00049)
Pyrimidine ribonucleotide biosynthesis, UMP => UDP/UTP,CDP/CTP (M00052)
Coenzyme A biosynthesis, pantothenate => CoA (M00120)
Heme biosynthesis, plants and bacteria, glutamate => heme (M00121)
Biotin biosynthesis, pimeloyl-ACP/CoA => biotin (M00123)
Pimeloyl-ACP biosynthesis, BioC-BioH pathway, malonyl-ACP => pimeloyl-ACP (M00572)
Molybdenum cofactor biosynthesis, GTP => molybdenum cofactor (M00880)
Menaquinone biosynthesis, modified futalosine pathway (M00931)
